AGORA2 Streptococcus oralis SK313: Reactions with no subsystem
Organism: Streptococcus oralis SK313
2 reactions and 7 genes.

reaction | equation | compartment | EC | gene rule | PMID
ATP synthase (four protons for one ATP) | ADP [cytosol] + 4 proton [extracellular space] + hydrogenphosphate [cytosol] -> ATP [cytosol] + Water [cytosol] + 3 proton [cytosol] | several | 3.6.3.14 | unknown gene and Streptococcus_oralis_SK313__.RAST.CDS.919 and unknown genes and Streptococcus_oralis_SK313__.RAST.CDS.916 and (Streptococcus_oralis_SK313__.RAST.CDS.917 or Streptococcus_oralis_SK313__.RAST.CDS.918) and Streptococcus_oralis_SK313__.RAST.CDS.920 and (Streptococcus_oralis_SK313__.RAST.CDS.922 or Streptococcus_oralis_SK313__.RAST.CDS.921) and unknown gene | -
bio1 | 0.0030965 10-Formyltetrahydrofolate + 0.0030965 2-Demethylmenaquinone 8 + 0.0030965 5-Methyltetrahydrofolate + 0.0030965 acyl carrier protein + 0.025011 Peptidoglycan polymer (n subunits) + 0.0030965 Adenosylcobalamin + 0.42793 L-alanine + 0.0030965 S-Adenosyl-L-methionine + 0.2467 L-arginine + 0.20083 L-asparagine + 0.20083 L-aspartate + 40.1102 ATP + 0.0030965 calcium(2+) + 0.0030965 Chloride + 0.010648 cardiolipin (tetraoctadecanoyl, n-C18:0) + 0.010648 cardiolipin (14-methyl-hexadecanoyl, anteiso-C17) + 0.010648 cardiolipin (15-methyl-hexadecanoyl, iso-C17) + 0.0030965 Coenzyme A + 0.0030965 Co2+ + 0.084104 CTP + 0.0030965 Cu2+ + 0.076147 L-cysteine + 0.018763 dATP + 0.013282 dCTP + 0.013282 dGTP + DNA replication + 0.018763 dTTP + 0.0030965 Flavin adenine dinucleotide oxidized + 0.0030965 Fe2+ + 0.0030965 Fe3+ + 0.21909 L-glutamine + 0.21909 L-glutamate + 0.50987 Glycine + 0.001806 glycerol teichoic acid (n=45), linked, unsubstituted + 0.001806 glycerol teichoic acid (n=45), linked, D-ala substituted + 0.001806 glycerol teichoic acid (n=45), linked, glucose substituted + 0.0030965 Reduced glutathione + 0.13541 GTP + 35.5403 Water + 0.079264 L-histidine + 0.2418 L-isoleucine + 0.0030965 potassium + 0.37539 L-leucine + 0.28544 L-lysine + 0.1278 L-methionine + 0.0030965 magnesium + 0.0030965 Mn2+ + 0.0030965 Menaquinone 8 + 0.0030965 Nicotinamide adenine dinucleotide + 0.0030965 Nicotinamide adenine dinucleotide phosphate + 0.010648 phosphatidylethanolamine (dioctadecanoyl, n-C18:0) + 0.010648 Phosphatidylethanolamine (14-methyl-hexadecanoyl, anteiso-C17) + 0.010648 Phosphatidylethanolamine (15-methyl-hexadecanoyl, iso-C17) + 0.010648 Phosphatidylglycerol (dioctadecanoyl, n-C18:0) + 0.010648 Phosphatidylglycerol (14-methyl-hexadecanoyl, anteiso-C17) + 0.010648 Phosphatidylglycerol (15-methyl-hexadecanoyl, iso-C17) + 0.15452 L-phenylalanine + 0.0030965 Protoheme + 0.18435 L-proline + Protein biosynthesis + 0.0030965 Putrescine + 0.0030965 Pyridoxal 5-phosphate + 0.0030965 Ubiquinone-8 + 0.0030965 Riboflavin + RNA transcription + 0.17946 L-serine + 0.0030965 Siroheme + 0.0030965 sulfate + 0.0030965 Spermidine + 0.001885 minor teichoic acid (acetylgalactosamine glucose phosphate, n=30) + 0.0030965 5,6,7,8-Tetrahydrofolate + 0.0030965 Thiamine diphosphate + 0.21107 L-threonine + 0.047202 L-tryptophan + 0.12068 L-tyrosine + 0.025011 Undecaprenyl diphosphate + 0.090832 UTP + 0.35223 L-valine + 0.0030965 Zinc -> 0.025011 Peptidoglycan polymer (n-1 subunits) + 40 ADP + 0.0030965 apoprotein + Produced biomass + 0.0030965 Cobinamide + 0.0030965 5,6-Dimethylbenzimidazole + 40 proton + 39.9969 hydrogenphosphate + 0.48461 Diphosphate | cytosol | - | - | -